Pathway: Chloroalkane and chloroalkene degradation - Pseudomonas paraeruginosa
KEGG pathway ppaa00625
Organism: Pseudomonas paraeruginosa (Prokaryotes > Bacteria > other Gammaproteobacteria > Pseudomonas)
Derived from the reference map by orthology, which does not show that the pathway is active here.
Only part of this genome's gene assignments is listed here.
Class: Metabolism > Xenobiotics biodegradation and metabolism

## Reactions
Formaldehyde => Formate. Formaldehyde + NAD+ + H2O <=> Formate + NADH + H+ (R00604, EC 1.2.1.46). Catalysed by glutathione-independent formaldehyde dehydrogenase: fdhA (B7D75_28120).
2-Chloroethanol => Chloroacetaldehyde. 2-Chloroethanol + 2 Ferricytochrome c <=> Chloroacetaldehyde + 2 Ferrocytochrome c + 2 H+ (R05285, EC 1.1.2.8). Catalysed by alcohol dehydrogenase (cytochrome c): B7D75_15085.
Chloroacetaldehyde => Chloroacetic acid. Chloroacetaldehyde + NAD+ + H2O <=> Chloroacetic acid + NADH + H+ (R05286, EC 1.2.1.3). Catalysed by aldehyde dehydrogenase (NAD+): B7D75_17815, B7D75_25485.
trans-3-Chloro-2-propene-1-ol => trans-3-Chloroallyl aldehyde. trans-3-Chloro-2-propene-1-ol + NAD+ <=> trans-3-Chloroallyl aldehyde + NADH + H+ (R05233, EC 1.1.1.1). Catalysed by S-(hydroxymethyl)glutathione dehydrogenase / alcohol dehydrogenase: B7D75_07005; alcohol dehydrogenase, propanol-preferring: B7D75_28155.
trans-3-Chloroallyl aldehyde => trans-3-Chloroacrylic acid. trans-3-Chloroallyl aldehyde + H2O <=> trans-3-Chloroacrylic acid + 2 H+ (R05237, EC 1.2.1.3). Catalysed by aldehyde dehydrogenase (NAD+): B7D75_17815, B7D75_25485.
cis-3-Chloro-2-propene-1-ol => cis-3-Chloroallyl aldehyde. cis-3-Chloro-2-propene-1-ol + NAD+ <=> cis-3-Chloroallyl aldehyde + NADH + H+ (R05234, EC 1.1.1.1). Catalysed by S-(hydroxymethyl)glutathione dehydrogenase / alcohol dehydrogenase: B7D75_07005; alcohol dehydrogenase, propanol-preferring: B7D75_28155.
cis-3-Chloroallyl aldehyde => cis-3-Chloroacrylic acid. cis-3-Chloroallyl aldehyde + H2O <=> cis-3-Chloroacrylic acid + 2 H+ (R05238, EC 1.2.1.3). Catalysed by aldehyde dehydrogenase (NAD+): B7D75_17815, B7D75_25485.
